Path2Models BMID000000141644: Aminoacyl-tRNA biosynthesis
Organism: Chlamydophila pecorum (strain ATCC VR-628 / E58)
26 reactions and 45 genes.
The model assigns no subsystems; reactions are grouped by the KEGG pathway of their KEGG reaction, so a group may be only a fragment of its pathway. Arrows are two-way because the pipeline did not curate directions.

reaction | equation | compartment | EC | gene rule | PMID
MNXR55425_i: 10-Formyltetrahydrofolate:L-methionyl-tRNA N-formyltransferase | (6S)-5,6,7,8-tetrahydrofolate + N-formylmethionyl-tRNA(fMet) <=> 10-formyltetrahydrofolate(2-) + Met-tRNA(Met) | intracellular | 2.1.2.9 | G5S_0396 | -
MNXR48613_i: L-Methionine:tRNAMet ligase (AMP-forming) | H(+) + diphosphate(3-) + AMP + Met-tRNA(Met) <=> ATP + L-methionine zwitterion + tRNA(Met) | intracellular | 6.1.1.10 | G5S_1024 or MetaCyc_GHCA_942_MONOMER | -
MNXR55176_i: L-Cysteine:tRNA(Cys) ligase (AMP-forming) | H(+) + ATP + L-cysteine zwitterion + tRNA(Cys) <=> diphosphate(3-) + AMP + L-cysteinyl-tRNA(Cys) | intracellular | 6.1.1.16 | G5S_0103 or MetaCyc_GHCA_97_MONOMER | -
MNXR48752_i: L-glutamate:tRNA(Glu) ligase (AMP-forming) | ATP + L-glutamate + tRNA(Glu) <=> diphosphate(3-) + AMP + L-glutamyl-tRNA(Glu) | intracellular | 6.1.1.17, 6.1.1.24 | G5S_0504 or MetaCyc_GHCA_470_MONOMER | -
MNXR59559_i: Glu-tRNA(Gln):L-glutamine amido-ligase(ADP-forming) | H2O + ATP + L-glutamine zwitterion + L-glutamyl-tRNA(Glu) <=> 2 H(+) + ADP + L-glutamate + Gln-tRNA(Gln) + phosphate | intracellular | 6.3.5.7 | G5S_0627 or G5S_0628 or G5S_0629 or MetaCyc_GHCA_577_MONOMER or MetaCyc_GHCA_578_MONOMER or MetaCyc_GHCA_579_MONOMER | -
MNXR35885_i: L-Glutamine:tRNA(Gln) ligase (AMP-forming) | H(+) + diphosphate(3-) + AMP + Gln-tRNA(Gln) <=> ATP + L-glutamine zwitterion + tRNA(Gln) | intracellular | 6.1.1.18 | - | -
MNXR36000_i: Asp-tRNA(Asn):L-glutamine amido-ligase (ADP-forming) | H2O + ATP + L-glutamine zwitterion + L-aspartyl-tRNA(Asn) <=> 2 H(+) + ADP + L-glutamate + Asn-tRNA(Asn) + phosphate | intracellular | 6.3.5.6 | G5S_0627 or G5S_0628 or G5S_0629 or MetaCyc_GHCA_577_MONOMER or MetaCyc_GHCA_578_MONOMER or MetaCyc_GHCA_579_MONOMER | -
MNXR48605_i: L-Asparagine:tRNA(Asn) ligase (AMP-forming) | H(+) + diphosphate(3-) + AMP + Asn-tRNA(Asn) <=> L-asparagine zwitterion + ATP + tRNA(Asn) | intracellular | 6.1.1.22 | - | -
MNXR48604_i: L-Aspartate:tRNAAsp ligase (AMP-forming) | ATP + L-aspartate(1-) + tRNA(Asn) <=> diphosphate(3-) + AMP + L-aspartyl-tRNA(Asn) | intracellular | 6.1.1.-, 6.1.1.23 | - | -
MNXR55086_i: L-Aspartate:tRNA(Asp) ligase (AMP-forming) | ATP + L-aspartate(1-) + tRNA(Asp) <=> diphosphate(3-) + AMP + L-aspartyl-tRNA(Asn) | intracellular | 6.1.1.12, 6.1.1.23 | G5S_0383 or MetaCyc_GHCA_362_MONOMER | -
MNXR48610_i: L-Isoleucine:tRNA(Ile) ligase (AMP-forming) | H(+) + diphosphate(3-) + AMP + L-isoleucyl-tRNA(Ile) <=> L-isoleucine zwitterion + ATP + tRNA(Ile) | intracellular | 6.1.1.5 | G5S_1039 or MetaCyc_GHCA_957_MONOMER | -
MNXR48609_i: L-Histidine:tRNA(His) ligase (AMP-forming) | H(+) + diphosphate(3-) + AMP + L-histidyl-tRNA(His) <=> L-histidine zwitterion + ATP + tRNA(His) | intracellular | 6.1.1.21 | G5S_0381 or MetaCyc_GHCA_361_MONOMER | -
MNXR48614_i: L-Phenylalanine:tRNA(Ala) ligase (AMP-forming) | H(+) + diphosphate(3-) + AMP + L-phenylalanyl-tRNA(Phe) <=> ATP + tRNA(Phe) + L-phenylalanine | intracellular | 6.1.1.20 | G5S_0041 or G5S_0458 or MetaCyc_GHCA_39_MONOMER or MetaCyc_GHCA_433_MONOMER | -
MNXR48603_i: L-Arginine:tRNA(Arg) ligase (AMP-forming) | 2 H(+) + diphosphate(3-) + AMP + Arg-tRNA(Arg) <=> ATP + L-argininium(1+) + tRNA(Arg) | intracellular | 6.1.1.19 | G5S_0489 or MetaCyc_GHCA_459_MONOMER | -
MNXR48608_i: glycine:tRNA(Gly) ligase (AMP-forming) | H(+) + diphosphate(3-) + AMP + glycyl-tRNA(Gly) <=> glycine + ATP + tRNA(Gly) | intracellular | 6.1.1.14 | G5S_0091 or MetaCyc_GHCA_86_MONOMER | -
MNXR48615_i: L-Serine:tRNA(Ser) ligase (AMP-forming) | H(+) + diphosphate(3-) + AMP + L-seryl-tRNA(Ser) <=> ATP + L-serine + tRNA(Ser) | intracellular | 6.1.1.11 | G5S_0171 or MetaCyc_GHCA_160_MONOMER | -
MNXR60695_i: L-serine:tRNASec ligase (AMP-forming) | H(+) + ATP + L-serine + tRNA(Sec) <=> diphosphate(3-) + AMP + L-seryl-tRNA(Sec) | intracellular | 6.1.1.11 | G5S_0171 or MetaCyc_GHCA_160_MONOMER | -
MNXR50045_i: L-Valine:tRNAVal ligase (AMP-forming) | H(+) + diphosphate(3-) + AMP + L-valyl-tRNA(Val) <=> L-valine zwitterion + ATP + tRNA(Val) | intracellular | 6.1.1.9 | G5S_1054 or MetaCyc_GHCA_971_MONOMER | -
MNXR39686_i: L-Alanine:tRNA(Ala) ligase (AMP-forming) | H(+) + diphosphate(3-) + AMP + Ala-tRNA(Ala) <=> ATP + L-alanine zwitterion + tRNA(Ala) | intracellular | 6.1.1.7 | G5S_0141 or MetaCyc_GHCA_134_MONOMER | -
MNXR55679_i: L-Lysine:tRNALys ligase (AMP-forming) | H(+) + ATP + L-lysinium(1+) + MNXM95609 <=> diphosphate(3-) + AMP + L-lysyl-tRNA(Lys) | intracellular | 6.1.1.6 | G5S_0104 or MetaCyc_GHCA_98_MONOMER | -
MNXR48611_i: L-Leucine:tRNA(Leu) ligase (AMP-forming) | H(+) + diphosphate(3-) + AMP + Leu-tRNA(Leu) <=> L-leucine zwitterion + ATP + tRNA(Leu) | intracellular | 6.1.1.4 | G5S_0989 or MetaCyc_GHCA_908_MONOMER | -
MNXR48616_i: L-Threonine:tRNA(Thr) ligase (AMP-forming) | H(+) + diphosphate(3-) + AMP + L-threonyl-tRNA(Thr) <=> L-threonine zwitterion + ATP + tRNA(Thr) | intracellular | 6.1.1.3 | G5S_0235 or MetaCyc_GHCA_222_MONOMER | -
MNXR48617_i: L-Tryptophan -tRNA(Trp) ligase (AMP-forming) | H(+) + diphosphate(3-) + AMP + L-tryptophyl-tRNA(Trp) <=> ATP + tRNA(Trp) + L-tryptophan zwitterion | intracellular | 6.1.1.2 | G5S_0240 or MetaCyc_GHCA_226_MONOMER | -
MNXR39679_i: L-Tyrosine:tRNA(Tyr) ligase (AMP-forming) | H(+) + diphosphate(3-) + AMP + L-tyrosyl-tRNA(Tyr) <=> ATP + L-tyrosine zwitterion + tRNA(Tyr) | intracellular | 6.1.1.1 | G5S_0777 or MetaCyc_GHCA_714_MONOMER | -
MNXR39691_i: L-proline:tRNA(Pro) ligase (AMP-forming) | H(+) + diphosphate(3-) + AMP + L-prolyl-tRNA(Pro) <=> L-proline + ATP + tRNA(Pro) | intracellular | 6.1.1.15 | G5S_0573 or MetaCyc_GHCA_535_MONOMER | -
MNXR59509_i: L-Glutamate:tRNA(Gln) ligase (AMP-forming) | H(+) + ATP + tRNA(Gln) + L-glutamate <=> diphosphate(3-) + AMP + L-glutamyl-tRNA(Glu) | intracellular | 6.1.1.24 | MetaCyc_GHCA_470_MONOMER | -

Genes: G5S_0396, G5S_0504, MetaCyc_GHCA_470_MONOMER, G5S_1039, MetaCyc_GHCA_957_MONOMER, G5S_0381, MetaCyc_GHCA_361_MONOMER, G5S_0041, G5S_0458, MetaCyc_GHCA_39_MONOMER, MetaCyc_GHCA_433_MONOMER, G5S_0489, MetaCyc_GHCA_459_MONOMER, G5S_0103, MetaCyc_GHCA_97_MONOMER, G5S_0091, MetaCyc_GHCA_86_MONOMER, G5S_0383, MetaCyc_GHCA_362_MONOMER, G5S_0171, MetaCyc_GHCA_160_MONOMER, G5S_1024, MetaCyc_GHCA_942_MONOMER, G5S_1054, MetaCyc_GHCA_971_MONOMER, G5S_0141, MetaCyc_GHCA_134_MONOMER, G5S_0104, MetaCyc_GHCA_98_MONOMER, G5S_0989, MetaCyc_GHCA_908_MONOMER, G5S_0235, MetaCyc_GHCA_222_MONOMER, G5S_0240, MetaCyc_GHCA_226_MONOMER, G5S_0777, MetaCyc_GHCA_714_MONOMER, G5S_0573, MetaCyc_GHCA_535_MONOMER, G5S_0627, G5S_0628, G5S_0629, MetaCyc_GHCA_577_MONOMER, MetaCyc_GHCA_578_MONOMER, MetaCyc_GHCA_579_MONOMER